Biotin metabolism - Enterobacter sp. Crenshaw
KEGG pathway entc00780
Organism: Enterobacter sp. Crenshaw (Prokaryotes > Bacteria > Enterobacteria > Enterobacter)
Genes are placed on KEGG's reference pathway by orthology. The organism may not use every step.
Only part of this genome's gene assignments is listed here.
Class: Metabolism > Metabolism of cofactors and vitamins

Biotin (vitamin H or vitamin B7) is the essential cofactor of biotin-dependent carboxylases, such as pyruvate carboxylase and acetyl-CoA carboxylase. Mammals cannot synthesize biotin, while in bacteria, fungi, and plants it is synthesized from pimelate thioester through different pathways. In E. coli and many organisms, pimelate thioester is derived from malonyl-ACP. The pathway starts with the methylation to malonyl-ACP methyl ester, followed by the fatty acid chain elongation cycle to form pimeloyl-ACP methyl ester, which is then demethylated to form pimeloyl-ACP. Pimeloyl-ACP is converted to biotin through the final four steps in the biotin bicyclic ring assembly, which are conserved among biotin-producing organisms. In B. subtilis, biotin is derived from pimeloyl-ACP formed by oxidative cleavage of long-chain acyl-ACPs. Some bacteria synthesize biotin from pimeloyl-CoA derived from pimelate. Biotin is covalently attached to biotin-dependent carboxylase by biotin protein ligase, also known as holocarboxylase synthase in mammals, to form an active holocarboxylase. After degradation of the biotinylated carboxylase into biocytin, it is further degraded by biotinidase to release free biotin, which is recycled in holocarboxylase synthesis. Biotin is catabolized by beta-oxidation of the valeric acid side chain or oxidation of sulfur in the heterocyclic ring.

## Biotin biosynthesis, pimeloyl-ACP/CoA => biotin (module M00123, complete in this genome)
(1) Pimeloyl-[acyl-carrier protein] => 8-Amino-7-oxononanoate. Pimeloyl-[acyl-carrier protein] + L-Alanine <=> 8-Amino-7-oxononanoate + Acyl-carrier protein + CO2 (R10124, EC 2.3.1.47). Catalysed by 8-amino-7-oxononanoate synthase: bioF (NWV12_06320).
(2) New starting compound: Pimeloyl-CoA => 8-Amino-7-oxononanoate. Pimeloyl-CoA + L-Alanine <=> 8-Amino-7-oxononanoate + CoA + CO2 (R03210, EC 2.3.1.47). Catalysed by 8-amino-7-oxononanoate synthase: bioF.
(3) 8-Amino-7-oxononanoate => 7,8-Diaminononanoate. S-Adenosyl-L-methionine + 8-Amino-7-oxononanoate <=> S-Adenosyl-4-methylthio-2-oxobutanoate + 7,8-Diaminononanoate (R03231, EC 2.6.1.62). Catalysed by adenosylmethionine---8-amino-7-oxononanoate aminotransferase: bioA (NWV12_06310).
(4) 7,8-Diaminononanoate => Dethiobiotin. ATP + 7,8-Diaminononanoate + CO2 <=> ADP + Orthophosphate + Dethiobiotin (R03182, EC 6.3.3.3). Catalysed by dethiobiotin synthetase: bioD (NWV12_06330), bioD (NWV12_10085).
(5) Dethiobiotin => Biotin. Dethiobiotin + Sulfur donor + 2 S-Adenosyl-L-methionine + 2 e- + 2 H+ <=> Biotin + 2 L-Methionine + 2 5'-Deoxyadenosine (R01078, EC 2.8.1.6). Catalysed by biotin synthase: bioB (NWV12_06315).

## Further reactions
  Malonyl-[acyl-carrier protein] => Malonyl-[acp] methyl ester. S-Adenosyl-L-methionine + Malonyl-[acyl-carrier protein] <=> S-Adenosyl-L-homocysteine + Malonyl-[acp] methyl ester (R09543, EC 2.1.1.197). Catalysed by malonyl-CoA O-methyltransferase: bioC (NWV12_06325).
  Enoylglutaryl-[acp] methyl ester => Glutaryl-[acp] methyl ester. Enoylglutaryl-[acp] methyl ester + NADPH + H+ <=> Glutaryl-[acp] methyl ester + NADP+ (R10118, EC 1.3.1.10). Catalysed by enoyl-[acyl-carrier protein] reductase I: fabI (NWV12_12220).
  Enoylpimeloyl-[acp] methyl ester => Pimeloyl-[acyl-carrier protein] methyl ester. Enoylpimeloyl-[acp] methyl ester + NADPH + H+ <=> Pimeloyl-[acyl-carrier protein] methyl ester + NADP+ (R10122, EC 1.3.1.10). Catalysed by enoyl-[acyl-carrier protein] reductase I: fabI.
  Pimeloyl-[acyl-carrier protein] methyl ester => Pimeloyl-[acyl-carrier protein]. Pimeloyl-[acyl-carrier protein] methyl ester + H2O <=> Pimeloyl-[acyl-carrier protein] + Methanol (R09725, EC 3.1.1.85). Catalysed by pimeloyl-[acyl-carrier protein] methyl ester esterase: bioH (NWV12_20460).
  8-Amino-7-(carboxyamino)nonanoate => Dethiobiotin. 8-Amino-7-(carboxyamino)nonanoate + ATP <=> Dethiobiotin + ADP + Orthophosphate (R12934, EC 6.3.3.3). Catalysed by dethiobiotin synthetase: bioD.
  Biotin => Biotinyl-5'-AMP. ATP + Biotin <=> Diphosphate + Biotinyl-5'-AMP (R01074, EC 6.3.4.15). Catalysed by BirA family transcriptional regulator, biotin operon repressor / biotin---[acetyl-CoA-carboxylase] ligase: birA (NWV12_20915).
  Biotinyl-5'-AMP => Holo-[carboxylase]. Biotinyl-5'-AMP + Apo-[carboxylase] <=> AMP + Holo-[carboxylase] (R05145, EC 6.3.4.15). Catalysed by BirA family transcriptional regulator, biotin operon repressor / biotin---[acetyl-CoA-carboxylase] ligase: birA.
  Biotin sulfoxide => Biotin. Biotin sulfoxide + NADPH + H+ <=> Biotin + NADP+ + H2O (R10127, EC 1.-.-.-). Catalysed by biotin/methionine sulfoxide reductase: NWV12_00870.

## Modules complete in this genome
  Biotin biosynthesis, pimeloyl-ACP/CoA => biotin (M00123)
  Pimeloyl-ACP biosynthesis, BioC-BioH pathway, malonyl-ACP => pimeloyl-ACP (M00572)
